Aminobenzoate degradation - Curtobacterium flaccumfaciens AGQB46
KEGG pathway cpoi00627
Organism: Curtobacterium flaccumfaciens AGQB46 (Prokaryotes > Bacteria > Actinomycetota > Curtobacterium)
Derived from the reference map by orthology, which does not show that the pathway is active here.
Only part of this genome's gene assignments is listed here.
Class: Metabolism > Xenobiotics biodegradation and metabolism

Reactions:
Benzamide => Benzoate. Benzamide + H2O <=> Benzoate + Ammonia (R05590, EC 3.5.1.4). Catalysed by amidase: OE229_07050.
